Thiamine metabolism in an organism or community that the file does not name
Subsystem of universe_draft (cdanielmachado/carveme), a genome-scale metabolic model of an organism or community that the file does not name. It holds 12 reactions.
The model file names no subsystems; reactions are grouped by the subsystem or pathway that their identifiers have in BiGG, VMH, KEGG or MetaCyc, so a group may be only a fragment of its pathway.

- 5-amino-1-(5-phospho-D-ribosyl)imidazole + 2 H+ ⇌ 4-Amino-5-hydroxymethyl-2-methylpyrimidine + Glycolaldehyde + Phosphate in the cytosol. 4 amino 5 hydroxymethyl 2 methylpyrimidine synthetase, no gene assigned.
- H2O + Thiamin ⇌ 4-Amino-5-hydroxymethyl-2-methylpyrimidine + 4-Methyl-5-(2-hydroxyethyl)-thiazole + H+ in the cytosol. Thiaminase (EC 3.5.99.2), no gene assigned.
- L-Cysteine + 1-deoxy-D-xylulose + L-Tyrosine + Oxidized ferredoxin ⇌ 4-Methyl-5-(2-hydroxyethyl)-thiazole + CO2 + H+ + H2O + Ammonium + Pyruvate + 4-Hydroxy-benzyl alcohol + Reduced ferredoxin in the cytosol. Thiazole synthesis from xylulose, no gene assigned.
- L-Cysteine + Glycine + H+ + D-Xylulose 5-phosphate + O Acetyl L homoserine ⇌ 4-Aminobutanoate + 4-Methyl-5-(2-phosphoethyl)-thiazole + Acetate + CO2 + 3 H2O + Ammonium + Pyruvate in the cytosol. Thiazole phosphate synthesis  xylulose 5 phosphate   yeast specific, no gene assigned.
- L-Cysteine + Glycine + H+ + Alpha-D-Ribose 5-phosphate + O Acetyl L homoserine ⇌ 4-Aminobutanoate + 4-Methyl-5-(2-phosphoethyl)-thiazole + Acetate + CO2 + 3 H2O + Ammonium + Pyruvate in the cytosol. Thiazole phosphate synthesis  ribose 5 phosphate   yeast specifc, no gene assigned.
- H2O + Thiamine diphosphate ⇌ H+ + Phosphate + Thiamin monophosphate in the mitochondria. Thiamin pyrophosphatase, mitochondrial (EC 3.6.1.15), no gene assigned.
- 2 H2O + Thiamine diphosphate ⇌ H+ + 2 Phosphate + Thiamin in the extracellular space. Thiamin diphosphatase  extracellular (EC 3.1.3.2), no gene assigned.
- H2O + Thiamin monophosphate ⇌ Phosphate + Thiamin in the extracellular space. Thiamin phosphatase  extracellular (EC 3.1.3.2), no gene assigned.
- H2O + Thiamin monophosphate ⇌ Phosphate + Thiamin in the cytosol. Thiamin phosphatase (EC 3.1.3.2), no gene assigned.
- ATP + Thiamin ⇌ AMP + H+ + Thiamine diphosphate in the cytosol. Thiamine diphosphokinase (EC 2.7.6.2), no gene assigned.
- H2O + Thiamin triphosphate ⇌ H+ + Phosphate + Thiamine diphosphate in the cytosol. Thiamine-triphosphatase (EC 3.6.1.28), no gene assigned.
- ATP + Thiamine diphosphate ⇌ ADP + Thiamin triphosphate in the cytosol. Thiamine diphosphate kinase (EC 2.7.6.2), no gene assigned.